Organism: Homo sapiens
Category: Metabolite Pathway / Metabolic

Reactions:
1. NADH + Dihydroxyacetone phosphate + Hydrogen Ion => NAD + Glycerol 3-phosphate; enzyme: Glycerol-3-phosphate dehydrogenase [NAD(+)], cytoplasmic (GPD1)
2. Docosanoyl-CoA + Glycerol 3-phosphate => Coenzyme A + LPA(22:0/0:0); enzyme: Glycerol-3-phosphate acyltransferase 1, mitochondrial (GPAM)
3. LPA(22:0/0:0) + Erucoyl-CoA => Coenzyme A + PA(22:0/22:1(13Z)); enzyme: 1-acyl-sn-glycerol-3-phosphate acyltransferase alpha (AGPAT1)
4. Water + PA(22:0/22:1(13Z)) => DG(22:0/22:1(13Z)/0:0) + Phosphate; enzyme: Phosphatidate phosphatase LPIN1 (LPIN1)
5. DG(22:0/22:1(13Z)/0:0) + Docosadienoyl-CoA => Coenzyme A + TG(22:0/22:1(13Z)/22:2(13Z,16Z)); enzyme: Diacylglycerol O-acyltransferase 1 (DGAT1)

Linked pathways:
Glycolysis via Dihydroxyacetone phosphate

Proteins:
Glycerol-3-phosphate acyltransferase 1, mitochondrial (GPAM, Q9HCL2); Glycerol-3-phosphate dehydrogenase [NAD(+)], cytoplasmic (GPD1, P21695); 1-acyl-sn-glycerol-3-phosphate acyltransferase alpha (AGPAT1, Q99943); Diacylglycerol O-acyltransferase 1 (DGAT1, O75907); Phosphatidate phosphatase LPIN1 (LPIN1, Q14693)

Metabolites:
Coenzyme A; DG(22:0/22:1(13Z)/0:0); Dihydroxyacetone phosphate; Docosadienoyl-CoA; Docosanoyl-CoA; Erucoyl-CoA; Glycerol 3-phosphate; Hydrogen Ion; LPA(22:0/0:0); NAD; NADH; PA(22:0/22:1(13Z)); Phosphate; TG(22:0/22:1(13Z)/22:2(13Z,16Z)); Water

Description:
A triglyceride (TG, triacylglycerol, TAG, or triacylglyceride) is an ester derived from glycerol and three fatty acids. Triglycerides are the main constituents of body fat in humans and other animals, as well as vegetable fat. They are also present in the blood to enable the bidirectional transference of adipose fat and blood glucose from the liver, and are a major component of human skin oils. (Wikipedia) De novo biosynthesis of triglycerides is also known as the phosphatidic acid pathway, and it is mainly associated with the liver and adipose tissue. All membrane-localized enzymes are coloured dark green in the image. First, dihydroxyacetone phosphate (or glycerone phosphate) from glycolysis is used by the cytosolic enzyme glycerol-3-phosphate dehydrogenase [NAD(+)] to synthesize sn-glycerol 3-phosphate. Second, the mitochondrial outer membrane enzyme glycerol-3-phosphate acyltransferase esterifies an acyl-group to the sn-1 position of sn-glycerol 3-phosphate to form 1-acyl-sn-glycerol 3-phosphate (lysophosphatidic acid or LPA). The next three steps are localized to the endoplasmic reticulum membrane. The enzyme 1-acyl-sn-glycerol-3-phosphate acyltransferase converts LPA into phosphatidic acid (1,2-diacyl-sn-glycerol 3-phosphate) by esterifying an acyl-group to the sn-2 position of the glycerol backbone. Next, magnesium-dependent phosphatidate phosphatase catalyzes the conversion of phosphatidic acid into diacylglycerol. Last, the enzyme diacylglycerol O-acyltransferase synthesizes triacylglycerol from diacylglycerol and a fatty acyl-CoA.

References:
PMID 18238778, PMID 21873652, PMID 16214399, PMID 8944226, PMID 24549054, PMID 7772607, PMID 14702039, PMID 17974005

Pathway: De Novo Triacylglycerol Biosynthesis TG(22:0/22:1(13Z)/22:2(13Z,16Z)) (SMP0019777, PW020652)